Lactobacillus aviarius strain UMNLAv11 (Tjmoutinho/Lactobacillus): Peptidoglycan biosynthesis
Organism: Ligilactobacillus aviarius
7 reactions and 4 genes.
The model file names no subsystems; reactions are grouped by the subsystem or pathway that their identifiers have in BiGG, VMH, KEGG or MetaCyc, so a group may be only a fragment of its pathway.

1. UDP-N-acetylmuramoyl-L-alanyl-D-glutamate:L-lysine gamma-ligase (ADP-forming) (rxn02009_c), EC 6.3.2.7
   ATP + L-Lysine + UDP-N-acetylmuramoyl-L-alanyl-D-glutamate <=> ADP + Phosphate + H+ + UDP-N-acetylmuramoyl-L-alanyl-D-glutamyl-L-lysine  (cytosol)
   Genes: 1606__SBML_DOT;SBML_DOT__peg_._1254

2. Undecaprenyl-diphosphate phosphohydrolase (rxn03901_c), EC 3.6.1.27
   H2O + Bactoprenyl diphosphate => Phosphate + 2 H+ + Undecaprenylphosphate  (cytosol)

3. UDPMurAc(oyl-L-Ala-D-gamma-Glu-L-Lys-D-Ala-D-Ala):undecaprenyl-phosphate phospho-N-acetylmuramoyl-pentapeptide-transferase (rxn03903_c), EC 2.7.8.13
   Undecaprenylphosphate + UDPMurAc(oyl-L-Ala-D-gamma-Glu-L-Lys-D-Ala-D-Ala) <=> UMP + MurAc(oyl-L-Ala-D-gamma-Glu-L-Lys-D-Ala-D-Ala)-diphospho- undecaprenol  (cytosol)
   Genes: 1606__SBML_DOT;SBML_DOT__peg_._934

4. UDP-N-acetylmuramoyl-L-alanyl-gamma-D-glutamyl-meso-2,6-diaminopimeloyl-D-alanyl-D-alanine:undecaprenyl-phosphate phospho-N-acetylmuramoyl-pentapeptide-transferase (rxn03904_c), EC 2.7.8.13
   Undecaprenylphosphate + UDP-N-acetylmuramoyl-L-alanyl-D-glutamyl-6-carboxy-L-lysyl-D-alanyl- D-alanine <=> UMP + Undecaprenyl-diphospho-N-acetylmuramoyl-L-alanyl-D-glutamyl-meso-2-6-diaminopimeloyl-D-alanyl-D-alanine  (cytosol)
   Genes: 1606__SBML_DOT;SBML_DOT__peg_._934

5. UDP-N-acetyl-D-glucosamine:undecaprenyl-diphospho-N-acetylmuramoyl-L-alanyl-gamma-D-glutamyl-meso-2,6-diaminopimeloyl-D-alanyl-D-alanine 4-beta-N-acetylglucosaminlytransferase (rxn03408_c), EC 2.4.1.227
   UDP-N-acetylglucosamine + Undecaprenyl-diphospho-N-acetylmuramoyl-L-alanyl-D-glutamyl-meso-2-6-diaminopimeloyl-D-alanyl-D-alanine <=> UDP + Undecaprenyl-diphospho-N-acetylmuramoyl--N-acetylglucosamine-L-ala-D-glu-meso-2-6-diaminopimeloyl-D-ala-D-ala  (cytosol)
   Genes: 1606__SBML_DOT;SBML_DOT__peg_._936

6. UDP-N-acetyl-D-glucosamine:N-acetyl-alpha-D-muramyl(oyl-L-Ala-gamma-D-Glu-L-Lys-D-Ala-D-Ala)-diphosphoundecaprenol 4-beta-N-acetylglucosaminlytransferase (rxn03933_c), EC 2.4.1.227
   UDP-N-acetylglucosamine + MurAc(oyl-L-Ala-D-gamma-Glu-L-Lys-D-Ala-D-Ala)-diphospho- undecaprenol <=> UDP + Undecaprenyl-diphospho-N-acetylmuramoyl-(N-acetylglucosamine)-L-alanyl-gamma-D-glutamyl-L-lysyl-D-alanyl-D-alanine  (cytosol)
   Genes: 1606__SBML_DOT;SBML_DOT__peg_._936

7. Undecaprenyl-diphospho-N-acetylmuramoyl-(N-acetylglucosamine)-L-alanyl-gamma-D-glutamyl-L-lysyl-D-alanyl-D-alanine:ammonia ligase (ADP-forming) (rxn03407_c), EC 6.3.5.-
   ATP + NH3 + Undecaprenyl-diphospho-N-acetylmuramoyl-(N-acetylglucosamine)-L-alanyl-gamma-D-glutamyl-L-lysyl-D-alanyl-D-alanine => ADP + Phosphate + H+ + Undecaprenyl-diphospho-N-acetylmuramoyl-(N-acetylglucosamine)-L-alanyl-D-isoglutaminyl-L-lysyl-D-alanyl-D-alanine  (cytosol)
   Genes: 1606__SBML_DOT;SBML_DOT__peg_._1394

Genes: 1606__SBML_DOT;SBML_DOT__peg_._936, 1606__SBML_DOT;SBML_DOT__peg_._934, 1606__SBML_DOT;SBML_DOT__peg_._1254, 1606__SBML_DOT;SBML_DOT__peg_._1394